A KEGG organism pathway
Organism: Bacillus velezensis FZB42 (Prokaryotes > Bacteria > Bacilli > Bacillus)
Genes are placed on KEGG's reference pathway by orthology. The organism may not use every step.

[Reaction sequence 1]
1. Choline => Betaine aldehyde. Choline + NAD+ <=> Betaine aldehyde + NADH + H+ (R08557, EC 1.1.1.1). Catalysed by choline dehydrogenase: RBAM_028150. Alternatively: Choline + NADP+ <=> Betaine aldehyde + NADPH + H+ (R08558, EC 1.1.1.1). Catalysed by choline dehydrogenase: RBAM_028150.
2. Betaine aldehyde => Betaine. Betaine aldehyde + NAD+ + H2O <=> Betaine + NADH + 2 H+ (R02565, EC 1.2.1.8). Catalysed by betaine-aldehyde dehydrogenase: betB (RBAM_028160). Alternatively: Betaine aldehyde + NADP+ + H2O <=> Betaine + NADPH + 2 H+ (R02566, EC 1.2.1.8). Catalysed by betaine-aldehyde dehydrogenase: betB.

[Reaction sequence 2 (genes listed for only part of it)]
1. Tetrahydrofolate <=> 5,10-Methylenetetrahydrofolate. 5,10-Methylenetetrahydrofolate + Glycine + H2O <=> Tetrahydrofolate + L-Serine (R00945, EC 2.1.2.1). Catalysed by glycine hydroxymethyltransferase: glyA (RBAM_034060).
2. 5,10-Methylenetetrahydrofolate <=> 5,10-Methenyltetrahydrofolate. 5,10-Methylenetetrahydrofolate + NADP+ <=> 5,10-Methenyltetrahydrofolate + NADPH (R01220, EC 1.5.1.5). Catalysed by methylenetetrahydrofolate dehydrogenase (NADP+) / methenyltetrahydrofolate cyclohydrolase: folD (RBAM_022640).
3. 5,10-Methenyltetrahydrofolate <=> 10-Formyltetrahydrofolate. 5,10-Methenyltetrahydrofolate + H2O <=> 10-Formyltetrahydrofolate + H+ (R01655, EC 3.5.4.9). Catalysed by methylenetetrahydrofolate dehydrogenase (NADP+) / methenyltetrahydrofolate cyclohydrolase: folD.
4. 10-Formyltetrahydrofolate <=> Tetrahydrofolate. Reaction R00943. No gene is listed for this step.

[Further reactions]
L-Cystathionine => L-Cysteine. L-Cystathionine + H2O <=> L-Cysteine + Ammonia + 2-Oxobutanoate (R01001, EC 4.4.1.1). Catalysed by cystathionine gamma-lyase / homocysteine desulfhydrase: RBAM_024350.
L-Methionine => S-Adenosyl-L-methionine. Orthophosphate + Diphosphate + S-Adenosyl-L-methionine <=> ATP + L-Methionine + H2O (R00177, EC 2.5.1.6). Catalysed by S-adenosylmethionine synthetase: metK (RBAM_027570).
5-Methyltetrahydrofolate <=> Tetrahydrofolate. 5-Methyltetrahydrofolate + L-Homocysteine <=> Tetrahydrofolate + L-Methionine (R00946, EC 2.1.1.13). Catalysed by methionine synthase / methylenetetrahydrofolate reductase (NADH): RBAM_011020.
Tetrahydrofolate <=> 5,10-Methylenetetrahydrofolate. [Protein]-S8-aminomethyldihydrolipoyllysine + Tetrahydrofolate <=> Dihydrolipoylprotein + 5,10-Methylenetetrahydrofolate + Ammonia (R04125, EC 2.1.2.10). Catalysed by glycine cleavage system T protein (aminomethyltransferase): gcvT (RBAM_022890).
5,10-Methylenetetrahydrofolate <=> Dihydrofolate. dUMP + 5,10-Methylenetetrahydrofolate <=> Dihydrofolate + dTMP (R02101, EC 2.1.1.45). Catalysed by thymidylate synthase: RBAM_005690, RBAM_019970.
Dihydrofolate <=> Tetrahydrofolate. Tetrahydrofolate + NAD+ <=> Dihydrofolate + NADH + H+ (R00936, EC 1.5.1.3). Catalysed by dihydrofolate reductase: RBAM_019960.
Dihydrofolate <=> Tetrahydrofolate. Tetrahydrofolate + NADP+ <=> Dihydrofolate + NADPH + H+ (R00939, EC 1.5.1.3). Catalysed by dihydrofolate reductase: RBAM_019960.
5,10-Methylenetetrahydrofolate => 5-Methyltetrahydrofolate. 5-Methyltetrahydrofolate + NAD+ <=> 5,10-Methylenetetrahydrofolate + NADH + H+ (R07168, EC 1.5.1.54). Catalysed by methionine synthase / methylenetetrahydrofolate reductase (NADH): RBAM_011020.
5,10-Methenyltetrahydrofolate => Folinic acid. Folinic acid <=> 5,10-Methenyltetrahydrofolate + H2O (R02300, EC 2.1.2.10). Catalysed by glycine cleavage system T protein (aminomethyltransferase): gcvT.
Folinic acid => 5,10-Methenyltetrahydrofolate. ATP + Folinic acid + H+ <=> ADP + Orthophosphate + 5,10-Methenyltetrahydrofolate (R02301, EC 6.3.3.2). Catalysed by 5-formyltetrahydrofolate cyclo-ligase: RBAM_023210.
5,10-Methenyltetrahydrofolate => Tetrahydrofolate. 5'-Phosphoribosylglycinamide + 5,10-Methenyltetrahydrofolate + H2O <=> 5'-Phosphoribosyl-N-formylglycinamide + Tetrahydrofolate (R04326, EC 2.1.2.2). Catalysed by phosphoribosylglycinamide formyltransferase 1: purN (RBAM_006930).
10-Formyltetrahydrofolate => Tetrahydrofolate. 10-Formyltetrahydrofolate + H2O <=> Formate + Tetrahydrofolate (R00944, EC 3.5.1.10). Catalysed by formyltetrahydrofolate deformylase: purU (RBAM_012920).
10-Formyltetrahydrofolate <=> Tetrahydrofolate. 10-Formyltetrahydrofolate + 5'-Phosphoribosylglycinamide <=> Tetrahydrofolate + 5'-Phosphoribosyl-N-formylglycinamide (R04325, EC 2.1.2.2). Catalysed by phosphoribosylglycinamide formyltransferase 1: purN.
10-Formyltetrahydrofolate <=> Tetrahydrofolate. 10-Formyltetrahydrofolate + 1-(5'-Phosphoribosyl)-5-amino-4-imidazolecarboxamide <=> Tetrahydrofolate + 1-(5'-Phosphoribosyl)-5-formamido-4-imidazolecarboxamide (R04560, EC 2.1.2.3). Catalysed by phosphoribosylaminoimidazolecarboxamide formyltransferase / IMP cyclohydrolase: purH (RBAM_006940).
L-Homocysteine => L-Methionine. S-Methyl-L-methionine + L-Homocysteine <=> 2 L-Methionine (R11063, EC 2.1.1.10). Catalysed by homocysteine S-methyltransferase: mmuM (RBAM_002780).
Folate => Tetrahydrofolate. Tetrahydrofolate + 2 NAD+ <=> Folate + 2 NADH + 2 H+ (R00937, EC 1.5.1.3). Catalysed by dihydrofolate reductase: RBAM_019960.
Folate => Tetrahydrofolate. Tetrahydrofolate + 2 NADP+ <=> Folate + 2 NADPH + 2 H+ (R00940, EC 1.5.1.3). Catalysed by dihydrofolate reductase: RBAM_019960.
Folate <=> Dihydrofolate. Dihydrofolate + NAD+ <=> Folate + NADH + H+ (R02235, EC 1.5.1.3). Catalysed by dihydrofolate reductase: RBAM_019960.
Folate <=> Dihydrofolate. Dihydrofolate + NADP+ <=> Folate + NADPH + H+ (R02236, EC 1.5.1.3). Catalysed by dihydrofolate reductase: RBAM_019960.

[Other genes on the map]
RBAM_022880: aminomethyl-transferring glycine dehydrogenase subunit GcvPA [K00282; EC 1.4.4.2]
RBAM_022870: glycine dehydrogenase subunit 2 [K00283; EC 1.4.4.2]
lpdA (RBAM_008330): dihydrolipoyl dehydrogenase [K00382; EC 1.8.1.4]
lpdA (RBAM_014450): dihydrolipoyl dehydrogenase [K00382; EC 1.8.1.4]
lpdA (RBAM_022340): dihydrolipoyl dehydrogenase [K00382; EC 1.8.1.4]
gcvH (RBAM_029880): glycine cleavage system protein GcvH [K02437]

The pathway described above: One carbon pool by folate - Bacillus velezensis FZB42
KEGG pathway bay00670
Class: Metabolism > Metabolism of cofactors and vitamins

[Modules complete in this genome]
Tetrahydrofolate biosynthesis, GTP => THF (M00126)
Betaine biosynthesis, choline => betaine (M00555)
Glycine cleavage system (M00621)
